One subsystem of Path2Models BMID000000141920, a genome-scale metabolic model of Salmonella typhimurium (strain 14028s / SGSC 2262): 29 reactions and 31 genes.
The model assigns no subsystems; reactions are grouped by the KEGG pathway of their KEGG reaction, so a group may be only a fragment of its pathway. Arrows are two-way because the pipeline did not curate directions.

1. L-aspartate:oxygen oxidoreductase, EC 1.4.3.16
   H(+) + hydrogen peroxide + Iminoaspartate <-> dioxygen + L-aspartate(1-)  (intracellular)
   Genes: STM14_3237 or MetaCyc_GH9O_334_MONOMER

2. L-aspartate:NADP+ oxidoreductase (deaminating), EC 1.4.1.21
   H(+) + H(+) + Iminoaspartate + NADPH <-> L-aspartate(1-) + NADP(+)  (intracellular)
   Genes: STM14_3237

3. L-aspartate:NAD+ oxidoreductase (deaminating), EC 1.4.1.21
   H(+) + H(+) + NADH(2-) + Iminoaspartate <-> L-aspartate(1-) + NAD(+)  (intracellular)
   Genes: STM14_3237

4. deamido-NAD+:ammonia ligase (AMP-forming), EC 6.3.1.5, 6.3.5.1
   H(+) + diphosphate(3-) + AMP + NAD(+) <-> NH4(+) + ATP + deamido-NAD(2-)  (intracellular)
   Genes: STM14_1590 or MetaCyc_GH9O_2028_MONOMER

5. Deamino-NAD+ nucleotidohydrolase, EC 3.6.1.22, 3.6.1.9
   H2O + deamido-NAD(2-) <-> 2 H(+) + AMP + nicotinate beta-D-ribonucleotide  (intracellular)
   Genes: STM14_5007

6. Nicotinate-nucleotide:pyrophosphate phosphoribosyltransferase (carboxylating), EC 2.4.2.19
   2 H(+) + 5-phosphoribosyl diphosphate + quinolinate(2-) <-> diphosphate(3-) + CO(2) + nicotinate beta-D-ribonucleotide  (intracellular)
   Genes: STM14_0174 or MetaCyc_GH9O_180_MONOMER

7. Nicotinate D-ribonucleotide phosphohydrolase, EC 3.1.3.5
   nicotinate beta-D-ribonucleotide + H2O <-> beta-D-ribosylnicotinate + phosphate  (intracellular)
   Genes: STM14_0582 or STM14_2875 or STM14_3530 or STM14_5477

8. Nicotinate D-ribonucleoside:orthophosphate ribosyltransferase, EC 2.4.2.1
   H(+) + nicotinate + alpha-D-ribose 1-phosphate(2-) <-> beta-D-ribosylnicotinate + phosphate  (intracellular)
   Genes: STM14_5490

9. ATP:nicotinamide-nucleotide adenylyltransferase, EC 2.7.7.1, 2.7.7.18
   H(+) + nicotinate beta-D-ribonucleotide + ATP <-> diphosphate(3-) + deamido-NAD(2-)  (intracellular)
   Genes: STM14_0753 or MetaCyc_GH9O_2898_MONOMER

10. Deamido-NAD+:L-glutamine amido-ligase (AMP-forming), EC 6.3.1.5, 6.3.5.1
   H2O + ATP + deamido-NAD(2-) + L-glutamine zwitterion <-> H(+) + diphosphate(3-) + AMP + NAD(+) + L-glutamate  (intracellular)
   Genes: STM14_1590 or MetaCyc_GH9O_2028_MONOMER

11. NAD+ phosphohydrolase, EC 3.6.1.22, 3.6.1.9, 6.5.1.2
   H2O + NAD(+) <-> 2 H(+) + AMP + beta-nicotinamide D-ribonucleotide  (intracellular)
   Genes: STM14_5007 or MetaCyc_GH9O_5145_MONOMER

12. ATP:nicotinamide-nucleotide adenylyltransferase, EC 2.7.7.1, 2.7.7.18
   H(+) + ATP + beta-nicotinamide D-ribonucleotide <-> diphosphate(3-) + NAD(+)  (intracellular)
   Genes: STM14_0753 or MetaCyc_GH9O_5747_MONOMER

13. ATP:NAD+ 2'-phosphotransferase, EC 2.7.1.23
   H(+) + NADP(+) + ADP <-> ATP + NAD(+)  (intracellular)
   Genes: STM14_3288 or STM14_1787 or STM14_1788 or STM14_4960

14. NADPH:NAD+ oxidoreductase, EC 1.6.1.1, 1.6.1.2
   NADPH + NAD(+) <-> NADH(2-) + NADP(+)  (intracellular)
   Genes: STM14_4960 or STM14_1787 or STM14_1788 or STM14_3288 or MetaCyc_GH9O_1832_MONOMER or MetaCyc_GH9O_1833_MONOMER or MetaCyc_GH9O_5101_MONOMER

15. 6-hydroxy-3-succinoylpyridine hydrolase, EC 1.14.13.163, 3.7.1.-
   2 H(+) + 2 NADH(2-) + dioxygen + 4-(6-hydroxypyridin-3-yl)-4-oxobutanoate <-> 4-oxobutanoate + H2O + 2 NAD(+) + pyridine-2,5-diol  (intracellular)

16. 2,5-dihydroxypyridine:oxygen 5,6-oxidoreductase, EC 1.13.11.9
   H(+) + N-formylmaleamate <-> dioxygen + pyridine-2,5-diol  (intracellular)

17. NADP+ 2'-phosphohydrolase, EC 3.1.3.-
   H2O + NADP(+) <-> NAD(+) + phosphate  (intracellular)

18. NAD nucleosidase, mitochondrial, EC 3.2.2.5, 3.2.2.6, 3.5.1.-
   H2O + NAD(+) <-> H(+) + nicotinamide + ADP-D-ribose  (intracellular)

19. Nicotinamide amidohydrolase, EC 3.5.1.19
   H2O + nicotinamide <-> NH4(+) + nicotinate  (intracellular)
   Genes: STM14_1570 or MetaCyc_GH9O_2048_MONOMER

20. Nicotinate D-ribonucleotide:diphosphate phosphoribosyltransferase, EC 2.4.2.11
   H(+) + nicotinate + 5-phosphoribosyl diphosphate <-> diphosphate(3-) + nicotinate beta-D-ribonucleotide  (intracellular)
   Genes: STM14_1139 or MetaCyc_GH9O_2500_MONOMER

21. Nicotinamide-D-ribonucleotide amidohydrolase, EC 3.5.1.42
   H2O + beta-nicotinamide D-ribonucleotide <-> NH4(+) + nicotinate beta-D-ribonucleotide  (intracellular)
   Genes: MetaCyc_GH9O_3510_MONOMER

22. maleamate amidohydrolase, EC 3.5.1.107
   H2O + maleamate <-> maleate(2-) + NH4(+)  (intracellular)

23. Maleate cis-trans-isomerase, EC 5.2.1.1
   fumarate(2-) <-> maleate(2-)  (intracellular)

24. N-Ribosylnicotinamide:orthophosphate ribosyltransferase, EC 2.4.2.1
   H(+) + nicotinamide + alpha-D-ribose 1-phosphate(2-) <-> beta-nicotinamide D-riboside + phosphate  (intracellular)
   Genes: STM14_5490

25. Nicotinamide ribonucleotide phosphohydrolase, EC 3.1.3.5
   H2O + beta-nicotinamide D-ribonucleotide <-> beta-nicotinamide D-riboside + phosphate  (intracellular)
   Genes: STM14_0582 or STM14_2875 or STM14_3530 or STM14_5477 or MetaCyc_GH9O_3066_MONOMER

26. ATP:N-ribosylnicotinamide 5'-phosphotransferase, EC 2.7.1.22
   H(+) + beta-nicotinamide D-ribonucleotide + ADP <-> beta-nicotinamide D-riboside + ATP  (intracellular)
   Genes: MetaCyc_GH9O_5747_MONOMER

27. Nicotinamide D-ribonucleotide phosphoribohydrolase, EC 3.2.2.14
   H2O + beta-nicotinamide D-ribonucleotide <-> H(+) + nicotinamide + D-ribose 5-phosphate  (intracellular)

28. glycerone phosphate:iminosuccinate alkyltransferase (cyclizing), EC 2.5.1.72
   Iminoaspartate + glycerone phosphate <-> 2 H2O + quinolinate(2-) + phosphate  (intracellular)
   Genes: STM14_0880 or MetaCyc_GH9O_2765_MONOMER

29. N-formylmaleamic acid amidohydrolase, EC 3.5.1.106
   H2O + N-formylmaleamate <-> H(+) + formate + maleamate  (intracellular)

Subsystem: Nicotinate and nicotinamide metabolism